iPSC_DA (opencobra/cobratoolbox): ROS detoxification
Organism: Homo sapiens
3 reactions and 3 genes.

1. Catalase (CATm), EC 1.11.1.21, 1.11.1.6
   2 Hydrogen Peroxide => 2 H2O + Oxygen  (mitochondrion)
   Genes: CAT

2. Superoxide Dismutase (SPODMm), EC 1.15.1.1
   2 H+ + 2 Superoxide => Oxygen + Hydrogen Peroxide  (mitochondrion)
   Genes: SOD2

3. Superoxide Dismutase (SPODM), EC 1.15.1.1
   2 H+ + 2 Superoxide => Oxygen + Hydrogen Peroxide  (cytosol)
   Genes: SOD1

Genes: CAT, SOD2, SOD1